phaeogem Ectocarpus sp6 SP: fatty acid beta-oxidation II (peroxisome)
Organism: Ectocarpus
5 reactions and 26 genes.

- a 2,3,4-saturated fatty acid + CoA + ATP → a 2,3,4-saturated fatty acyl CoA + diphosphate + AMP in the cytosol. 2,3,4-saturated fatty acyl-CoA synthetase, encoded by (Ecto_sp6_S_contig5_13265_1) or (Ecto_sp6_S_contig46_12697_1) or (Ecto_sp6_S_contig5_13268_1) or (Ecto_sp6_S_contig22_6790_1) or (Ecto_sp6_S_contig5_13269_1).
- a 2,3,4-saturated fatty acyl CoA + dioxygen → a (2E)-2-enoyl-CoA + hydrogen peroxide in the cytosol. acyl-CoA oxidase (octadecanoyl-CoA), peroxisomal, encoded by (Ecto_sp6_S_contig28_8406_1) or (Ecto_sp6_S_contig13_2720_1) or (Ecto_sp6_S_contig13_2729_1).
- a (2E)-2-enoyl-CoA + H2O → a 2,3,4-saturated (3S)-3-hydroxyacyl-CoA in the cytosol. enoyl-CoA hydratase, encoded by (Ecto_sp6_S_contig4_11383_1) or (Ecto_sp6_S_contig21_6495_1) or (Ecto_sp6_S_contig101_808_1) or (Ecto_sp6_S_contig8_17181_1) or (Ecto_sp6_S_contig14_3589_1) or (Ecto_sp6_S_contig45_12471_1) or (Ecto_sp6_S_contig1_32_1) or (Ecto_sp6_S_contig1_299_1).
- a 2,3,4-saturated (3S)-3-hydroxyacyl-CoA + NAD+ → a 2,3,4-saturated 3-oxoacyl-CoA + NADH + H+ in the cytosol. 3-hydroxyacyl-CoA dehydrogenase, encoded by (Ecto_sp6_S_contig101_808_1) or (Ecto_sp6_S_contig63_15159_1) or (Ecto_sp6_S_contig8_17181_1) or (Ecto_sp6_S_contig8_17245_1 and Ecto_sp6_S_contig142_3719_1) or (Ecto_sp6_S_contig23_7172_1) or (Ecto_sp6_S_contig45_12471_1) or (Ecto_sp6_S_contig1_299_1) or (Ecto_sp6_S_contig8_17245_1) or (Ecto_sp6_S_contig3_8896_1) or (Ecto_sp6_S_contig39_11111_1) or (Ecto_sp6_S_contig1_229_1) or (Ecto_sp6_S_contig113_1619_1).
- a 2,3,4-saturated 3-oxoacyl-CoA + CoA → a 2,3,4-saturated fatty acyl CoA + acetyl-CoA in the cytosol. 2-methylacetoacetyl-CoA thiolase [misleading], encoded by (Ecto_sp6_S_contig13_2729_1) or (Ecto_sp6_S_contig43_12239_1) or (Ecto_sp6_S_contig8_17181_1) or (Ecto_sp6_S_contig101_808_1) or (Ecto_sp6_S_contig3_8896_1) or (Ecto_sp6_S_contig28_8347_1).

Genes: Ecto_sp6_S_contig5_13265_1, Ecto_sp6_S_contig46_12697_1, Ecto_sp6_S_contig5_13268_1, Ecto_sp6_S_contig22_6790_1, Ecto_sp6_S_contig5_13269_1, Ecto_sp6_S_contig4_11383_1, Ecto_sp6_S_contig21_6495_1, Ecto_sp6_S_contig101_808_1, Ecto_sp6_S_contig8_17181_1, Ecto_sp6_S_contig14_3589_1, Ecto_sp6_S_contig45_12471_1, Ecto_sp6_S_contig1_32_1, Ecto_sp6_S_contig1_299_1, Ecto_sp6_S_contig13_2729_1, Ecto_sp6_S_contig43_12239_1, Ecto_sp6_S_contig3_8896_1, Ecto_sp6_S_contig28_8347_1, Ecto_sp6_S_contig63_15159_1, Ecto_sp6_S_contig8_17245_1, Ecto_sp6_S_contig142_3719_1, Ecto_sp6_S_contig23_7172_1, Ecto_sp6_S_contig39_11111_1, Ecto_sp6_S_contig1_229_1, Ecto_sp6_S_contig113_1619_1, Ecto_sp6_S_contig28_8406_1, Ecto_sp6_S_contig13_2720_1